Central Metabolism in an organism or community that the file does not name
Subsystem of 1350 (emmaatlls/git_repository_emma), a genome-scale metabolic model of an organism or community that the file does not name. It holds 5 reactions and 6 genes.
The model file names no subsystems; reactions are grouped by the subsystem or pathway that their identifiers have in BiGG, VMH, KEGG or MetaCyc, so a group may be only a fragment of its pathway.

1. Glycerol-3-phosphate dehydrogenase (FAD) (G3PD), EC 1.1.5.3, 1.1.99.5
   Flavin adenine dinucleotide oxidized + Glycerol 3-phosphate <=> Dihydroxyacetone phosphate + Flavin adenine dinucleotide reduced  (cytosol)
   Genes: PHODBB_00676
   Rhea 31283, 31284; KEGG R00848; MetaNetX MNXR99875

2. Isobutyryl-CoA mutase (IBTMr), EC 5.4.99.13
   Butanoyl-CoA <=> Isobutyryl-CoA  (cytosol)
   Rhea 13141, 13142; KEGG R01181; MetaNetX MNXR100777

3. Inositol 2-dehydrogenase (INS2D), EC 1.1.1.18
   Myo-Inositol + Nicotinamide adenine dinucleotide => 2-Inosose + H+ + Nicotinamide adenine dinucleotide - reduced  (cytosol)
   Genes: PHODBB_01570 or PHODBB_01594
   Rhea 16949, 16950; KEGG R01183; MetaNetX MNXR100842

4. 3-oxoacid CoA-transferase (Succinyl-CoA: acetoacetate) (OCOAT1), EC 2.8.3.5
   Acetoacetate + Succinyl-CoA <=> Acetoacetyl-CoA + Succinate  (cytosol)
   Genes: PHODBB_00751 or (PHODBB_00751 and PHODBB_00752)
   Rhea 25480, 25481; KEGG R00410; MetaNetX MNXR102148

5. Fumarate reductase / succinate dehydrogenase (irreversible) (periplasmic, membrane potential dissipating) (FRD2rpp)
   2 H+ [periplasm] + Menaquinone 8 [cytosol] + Succinate [cytosol] => Fumarate [cytosol] + 2 H+ [cytosol] + Menaquinol 8 [cytosol]
   Genes: PHODBB_01537
   MetaNetX MNXR99638